GCF_020709455.1 (pascalaldo/bigg_models_data): Murein Biosynthesis
Organism: an organism or community that the file does not name
11 reactions and 6 genes.
The model file names no subsystems; reactions are grouped by the subsystem or pathway that their identifiers have in BiGG, VMH, KEGG or MetaCyc, so a group may be only a fragment of its pathway.

- H2O + Two linked disacharide pentapeptide and tripeptide murein units (uncrosslinked, middle of chain) -> D-Alanine + Two linked disacharide tetrapeptide and tripeptide murein units (uncrosslinked, middle of chain) in the periplasm. Murein D,D-carboxypeptidase (murein5p3p) (periplasm) (EC 3.4.16.4), encoded by CLOINNGCF_020709455_04720.
- 2 Undecaprenyl-diphospho-N-acetylmuramoyl-(N-acetylglucosamine)-L-ala-D-glu-meso-2,6-diaminopimeloyl-D-ala-D-ala [cytosol] -> 2 H+ [cytosol] + Two linked disacharide pentapeptide murein units (uncrosslinked, middle of chain) [periplasm] + 2 Undecaprenyl diphosphate [cytosol]. Murein polymerizing transglycosylase, encoded by CLOINNGCF_020709455_02860 or CLOINNGCF_020709455_12715 or CLOINNGCF_020709455_12890 or CLOINNGCF_020709455_15745 or CLOINNGCF_020709455_16460 or (CLOINNGCF_020709455_02860 and CLOINNGCF_020709455_16460) or (CLOINNGCF_020709455_12715 and CLOINNGCF_020709455_15745) or (CLOINNGCF_020709455_15745 and CLOINNGCF_020709455_16460).
- Two linked disacharide pentapeptide murein units (uncrosslinked, middle of chain) -> D-Alanine + Two disacharide linked murein units, pentapeptide crosslinked tetrapeptide (A2pm->D-ala) (middle of chain) in the periplasm. Murein crosslinking transpeptidase 1A:(A2pm->D-ala) (periplasm), encoded by CLOINNGCF_020709455_12715 or CLOINNGCF_020709455_16460.
- H2O + Two disacharide linked murein units, pentapeptide crosslinked tetrapeptide (A2pm->D-ala) (middle of chain) -> D-Alanine + Two disacharide linked murein units, tetrapeptide corsslinked tetrapeptide (A2pm->D-ala) (middle of chain) in the periplasm. Murein D,D-carboxypeptidase (murein5px4p) (periplasm) (EC 3.4.16.4), encoded by CLOINNGCF_020709455_04720.
- Two linked disacharide pentapeptide murein units (uncrosslinked, middle of chain) -> D-Alanyl-D-alanine + Two disacharide linked murein units, pentapeptide corsslinked tripeptide (A2pm->A2pm) (middle of chain) in the periplasm. Murein crosslinking transpeptidase 1B:(A2pm->A2pm) (periplasm), encoded by CLOINNGCF_020709455_12715 or CLOINNGCF_020709455_16460.
- H2O + Two linked disacharide pentapeptide murein units (uncrosslinked, middle of chain) -> D-Alanine + Two linked disacharide pentapeptide and tetrapeptide murein units (uncrosslinked, middle of chain) in the periplasm. Murein D,D-carboxypeptidase (murein5p5p) (periplasm) (EC 3.4.16.4), encoded by CLOINNGCF_020709455_04720.
- H2O + Two linked disacharide pentapeptide and tetrapeptide murein units (uncrosslinked, middle of chain) -> D-Alanine + Two linked disacharide tetrapeptide murein units (uncrosslinked, middle of chain) in the periplasm. Murein D,D-carboxypeptidase (murein5p4p) (periplasm) (EC 3.4.16.4), encoded by CLOINNGCF_020709455_04720.
- H2O + Two linked disacharide tetrapeptide murein units (uncrosslinked, middle of chain) -> D-Alanine + Two linked disacharide tetrapeptide and tripeptide murein units (uncrosslinked, middle of chain) in the periplasm. Murein L,D-carboxypeptidase (murein4p4p) (periplasm) (EC 3.4.17.13), no gene assigned.
- Two linked disacharide pentapeptide murein units (uncrosslinked, middle of chain) [periplasm] + Undecaprenyl-diphospho-N-acetylmuramoyl-(N-acetylglucosamine)-L-ala-D-glu-meso-2,6-diaminopimeloyl-D-ala-D-ala [cytosol] -> H+ [cytosol] + Three linked disacharide pentapeptide murein units (uncrosslinked, middle of chain) [periplasm] + Undecaprenyl diphosphate [cytosol]. Murein polymerizing transglycosylase 2 (three linked units), encoded by CLOINNGCF_020709455_02860 or CLOINNGCF_020709455_12715 or CLOINNGCF_020709455_15745 or CLOINNGCF_020709455_16460 or (CLOINNGCF_020709455_02860 and CLOINNGCF_020709455_16460) or (CLOINNGCF_020709455_12715 and CLOINNGCF_020709455_15745) or (CLOINNGCF_020709455_15745 and CLOINNGCF_020709455_16460).
- Three linked disacharide pentapeptide murein units (uncrosslinked, middle of chain) -> 2 D-Alanine + Three disacharide linked murein units (pentapeptide crosslinked tetrapeptide (A2pm->D-ala) tetrapeptide corsslinked tetrapeptide (A2pm->D-ala)) (middle of chain) in the periplasm. Murein crosslinking transpeptidase 1A:(A2pm->D-ala) (periplasm), encoded by CLOINNGCF_020709455_12715 or CLOINNGCF_020709455_16460.
- H2O + Three disacharide linked murein units (pentapeptide crosslinked tetrapeptide (A2pm->D-ala) tetrapeptide corsslinked tetrapeptide (A2pm->D-ala)) (middle of chain) -> D-Alanine + Three disacharide linked murein units (tetrapeptide crosslinked tetrapeptide (A2pm->D-ala) & tetrapeptide corsslinked tetrapeptide (A2pm->D-ala)) (middle of chain) in the periplasm. Murein D,D-carboxypeptidase (murein5px4px4p) (periplasm) (EC 3.4.16.4), encoded by CLOINNGCF_020709455_04720.